Selenocompound metabolism in an organism or community that the file does not name
Subsystem of 13568_2018_635_MOESM2_ESM (zoey-rw/soil_microbe_GEMs), a genome-scale metabolic model of an organism or community that the file does not name. It holds 3 reactions and 3 genes.
The model file names no subsystems; reactions are grouped by the subsystem or pathway that their identifiers have in BiGG, VMH, KEGG or MetaCyc, so a group may be only a fragment of its pathway.

reaction | equation | compartment | EC | gene rule | PMID
R03599: L-selenocysteine selenide-lyase (L-alanine-forming) | AH2 + Selenocysteine <=> A + L-Alanine + Selenide | cytoplasm | 4.4.1.16 | Nmar_0497 | -
R04773: Selenomethionine:tRNAMet ligase (AMP-forming) | ATP + tRNA(Met) + Selenomethionine => AMP + PPi + Selenomethionyl-tRNA(Met) | cytoplasm | 6.1.1.10 | Nmar_0963 | -
R04929: ATP:selenate adenylyltransferase | ATP + Selenate => PPi + Adenylylselenate | cytoplasm | 2.7.7.4 | Nmar_0050 | -